One subsystem of iJV803_M_album_BG8_GEM (juanvillada/iJV803), a genome-scale metabolic model of an organism or community that the file does not name: 53 reactions and 55 genes.
The model file names no subsystems; reactions are grouped by the subsystem or pathway that their identifiers have in BiGG, VMH, KEGG or MetaCyc, so a group may be only a fragment of its pathway.

1. IMP:pyrophosphate phosphoribosyltransferase, EC 2.4.2.8
   PRPP-c + HYXN-c => PPi-e + H-e + IMP-c  (cytosol)
   Genes: Malb_2223

2. Adenosine 3',5'-phosphate 5'-nucleotidohydrolase, EC 3.1.4.17, 3.1.4.53
   H2O-e + cAMP-c <=> H-e + AMP-c  (cytosol)
   Genes: Malb_4142

3. N6-(1,2-Dicarboxyethyl)AMP AMP-lyase, EC 4.3.2.2
   Adenylosuccinate-c <=> AMP-c + Fumarate-c  (cytosol)
   Genes: Malb_1604 or Malb_1604

4. ATP:AMP phosphotransferase, EC 2.7.4.3
   H-e + ATP-c + AMP-c <=> 2 ADP-c  (cytosol)
   Genes: Malb_1613

5. ATP:nucleoside-diphosphate phosphatransferase, EC 2.7.4.6
   ATP-c + GDP-c <=> ADP-c + GTP-c  (cytosol)
   Genes: Malb_380

6. Ribonucleotide reductase: ADP, EC 1.17.4.1
   ADP-c + trdrd-c => H2O-e + trdox-c + dADP-c  (cytosol)
   Genes: Malb_163 or Malb_785

7. ATP phosphohydrolase (protein-secreting), EC 3.6.1.15, 3.6.1.3, 3.6.1.5
   ATP-c + H2O-e => H-e + ADP-c + Phosphate-e  (cytosol)
   Genes: Malb_3658 or Malb_3232

8. 1-(5-Phospho-D-ribosyl)-5-amino-4-imidazolecarboxylate carboxy-lyase, EC 4.1.1.21
   H-e + 5-Phosphoribosyl-4-carboxy-5-aminoimidazole-c => CO2-e + AIR-c  (cytosol)
   Genes: (Malb_2996 and Malb_2428) or Malb_2996 or Malb_2428

9. ATP:carbamate phosphotransferase, EC 2.7.2.2
   ATP-c + CO2-e + NH3-e => 2 H-e + ADP-c + Carbamoylphosphate-c  (cytosol)
   Genes: Malb_2330

10. Guanosine 3',5'-cyclic phosphate 5'-nucleotidohydrolase, EC 3.1.4.17, 3.1.4.35
   H2O-e + cGMP-c <=> H-e + GMP-c  (cytosol)
   Genes: Malb_4142

11. Guanosine 5'-monophosphate phosphohydrolase, EC 3.1.3.5
   H2O-e + GMP-c => Phosphate-e + Guanosine-c  (cytosol)
   Genes: Malb_1176

12. ATP:(d)GMP phosphotransferase, EC 2.7.4.8
   H-e + ATP-c + GMP-c => ADP-c + GDP-c  (cytosol)

13. Ribonucleotide reductase: GDP, EC 1.17.4.1
   GDP-c + trdrd-c => H2O-e + trdox-c + dGDP-c  (cytosol)
   Genes: Malb_163 or Malb_785

14. Guanosine-3',5'-bis(diphosphate) 3'-pyrophosphohydrolase, EC 3.1.7.2
   H2O-e + Guanosine-3-5-bisdiphosphate-c => PPi-e + GDP-c  (cytosol)
   Genes: Malb_3668 or Malb_1640

15. 2'-Deoxyguanosine 5'-monophosphate phosphohydrolase, EC 3.1.3.5
   H2O-e + dGMP-c => Phosphate-e + Deoxyguanosine-c  (cytosol)
   Genes: Malb_1176

16. Xanthosine-5'-phosphate:L-glutamine amido-ligase (AMP-forming), EC 6.3.5.2
   ATP-c + H2O-e + L-Glutamine-c + XMP-c => PPi-e + 3 H-e + AMP-c + L-Glutamate-c + GMP-c  (cytosol)
   Genes: Malb_1740

17. Adenosine 5'-monophosphate phosphohydrolase, EC 3.1.3.5
   H2O-e + AMP-c => Phosphate-e + Adenosine-c  (cytosol)
   Genes: Malb_1176

18. Adenosine ribohydrolase, EC 3.2.2.1, 3.2.2.7, 3.2.2.8
   H2O-e + Adenosine-c <=> Adenine-c + D-Ribose-c  (cytosol)
   Genes: Malb_3845 or Malb_582

19. AMP:pyrophosphate phosphoribosyltransferase, EC 2.4.2.7, 2.4.2.8
   PRPP-c + Adenine-c => PPi-e + H-e + AMP-c  (cytosol)
   Genes: Malb_3721

20. Urea amidohydrolase, EC 3.5.1.5
   2 H-e + H2O-e + Urea-c => CO2-e + 2 NH3-e  (cytosol)
   Genes: (Malb_31 and Malb_945 and Malb_131) or (Malb_522 and Malb_922 and Malb_826 and Malb_670) or Malb_268

21. rxn03323, EC 3.5.3.-
   2 H-e + H2O-e + 5-Ureido-4-imidazole-carboxylate-c <=> CO2-e + NH3-e + 5-Amino-4-imidazole-carboxylate-c  (cytosol)
   Genes: Malb_1027

22. Ureidoglycine aminohydrolase, EC 3.5.3.-, 3.5.3.26
   H2O-e + Ureidoglycine-c <=> NH3-e + Ureidoglycolate-c  (cytosol)
   Genes: Malb_1027

23. 1-(5'-Phosphoribosyl)-5-amino-4-(N-succinocarboxamide)-imidazole, EC 4.3.2.2
   SAICAR-c <=> H-e + Fumarate-c + AICAR-c  (cytosol)
   Genes: Malb_1604 or Malb_1604

24. 10-Formyltetrahydrofolate:5'-phosphoribosyl-5-amino-4-, EC 2.1.2.3
   10-Formyltetrahydrofolate-c + AICAR-c <=> Tetrahydrofolate-c + FAICAR-c  (cytosol)
   Genes: Malb_2387 and Malb_2387

25. IMP 1,2-hydrolase (decyclizing), EC 2.1.2.3, 3.5.4.10
   IMP-c + H2O-e <=> FAICAR-c  (cytosol)
   Genes: Malb_2387 and Malb_2387

26. ATP:AMP phosphotransferase, EC 2.7.4.11, 2.7.4.3
   H-e + ATP-c + dAMP-c => ADP-c + dADP-c  (cytosol)
   Genes: Malb_1613

27. ATP:nucleoside-diphosphate phosphatransferase, EC 2.7.4.6
   ATP-c + dADP-c => ADP-c + dATP-c  (cytosol)
   Genes: Malb_380

28. IMP:NAD+ oxidoreductase, EC 1.1.1.205
   IMP-c + H2O-e + NAD-c <=> H-e + NADH-c + XMP-c  (cytosol)
   Genes: Malb_1131

29. Guanine aminohydrolase, EC 3.5.4.3
   H-e + H2O-e + Guanine-c => NH3-e + XAN-c  (cytosol)
   Genes: Malb_1300 or Malb_1181

30. XMP:pyrophosphate phosphoribosyltransferase, EC 2.4.2.22, 2.4.2.8
   PRPP-c + XAN-c => PPi-e + H-e + XMP-c  (cytosol)
   Genes: Malb_2223 or Malb_2181

31. Deoxyadenosine aminohydrolase, EC 3.5.4.4
   H-e + H2O-e + Deoxyadenosine-c => NH3-e + Deoxyinosine-c  (cytosol)
   Genes: Malb_1181

32. Adenosine aminohydrolase, EC 3.5.4.4
   H-e + H2O-e + Adenosine-c => NH3-e + Inosine-c  (cytosol)
   Genes: Malb_1181

33. Xanthosine 5'-phosphate phosphohydrolase, EC 3.1.3.5
   H2O-e + XMP-c => Phosphate-e + Xanthosine-c  (cytosol)
   Genes: Malb_1176

34. ATP:adenosine 5'-phosphotransferase, EC 2.7.1.20, 2.7.1.74
   ATP-c + Adenosine-c => H-e + ADP-c + AMP-c  (cytosol)
   Genes: Malb_2587 or Malb_2901

35. 5-Phosphoribosylamine:pyrophosphate phosphoribosyltransferase, EC 2.4.2.14
   PRPP-c + H2O-e + L-Glutamine-c => PPi-e + H-e + L-Glutamate-c + 5-Phosphoribosylamine-c  (cytosol)
   Genes: Malb_3884 or Malb_600

36. 5-Phospho-D-ribosylamine:glycine ligase (ADP-forming), EC 6.3.4.13
   ATP-c + Glycine-c + 5-Phosphoribosylamine-c => H-e + ADP-c + Phosphate-e + GAR-c  (cytosol)
   Genes: Malb_2620

37. Inosine 5'-monophosphate phosphohydrolase, EC 3.1.3.5, 3.1.3.99
   IMP-c + H2O-e => Phosphate-e + Inosine-c  (cytosol)
   Genes: Malb_1176

38. P1,P4-Bis(5'-nucleosyl)-tetraphosphate nucleotidebisphosphohydrolase, EC 3.6.1.41
   H2O-e + AppppA-c => 2 ADP-c  (cytosol)
   Genes: Malb_148

39. ADPribose ribophosphohydrolase, EC 3.6.1.-, 3.6.1.13, 3.6.1.21
   H2O-e + ADPribose-c => 2 H-e + AMP-c + ribose-5-phosphate-c  (cytosol)
   Genes: Malb_1844 or Malb_943 or Malb_2555

40. 5'-Phosphoribosylformylglycinamide:L-glutamine amido-ligase, EC 6.3.5.3
   ATP-c + H2O-e + L-Glutamine-c + N-Formyl-GAR-c => H-e + ADP-c + Phosphate-e + L-Glutamate-c + 5-Phosphoribosylformylglycinamidine-c  (cytosol)
   Genes: Malb_1143 and Malb_1143

41. 2-(Formamido)-N1-(5-phosphoribosyl)acetamidine cyclo-ligase, EC 6.3.3.1
   ATP-c + 5-Phosphoribosylformylglycinamidine-c => H-e + ADP-c + Phosphate-e + AIR-c  (cytosol)
   Genes: Malb_4149 or Malb_4149

42. 2'-Deoxyadenosine 5'-monophosphate phosphohydrolase, EC 3.1.3.5
   H2O-e + dAMP-c => Phosphate-e + Deoxyadenosine-c  (cytosol)
   Genes: Malb_1176

43. 5-Hydroxyisourate amidohydrolase, EC 3.5.2.17
   H2O-e + 5-Hydroxyisourate-c => H-e + 5-Hydroxy-2-oxo-4-ureido-2-5-dihydro-1H-imidazole-5-carboxylate-c  (cytosol)
   Genes: Malb_230 or Malb_3396

44. rxn04457
   5-Hydroxy-2-oxo-4-ureido-2-5-dihydro-1H-imidazole-5-carboxylate-c => CO2-e + R-Allantoin-c  (cytosol)

45. ATP:nucleoside-diphosphate phosphatransferase, EC 2.7.4.6
   ATP-c + dGDP-c => ADP-c + dGTP-c  (cytosol)
   Genes: Malb_380

46. IMP:L-aspartate ligase (GDP-forming), EC 6.3.4.4
   IMP-c + L-Aspartate-c + GTP-c => 2 H-e + Phosphate-e + GDP-c + Adenylosuccinate-c  (cytosol)
   Genes: Malb_195

47. ATP:GTP 3'-pyrophosphotransferase, EC 2.7.6.5
   ATP-c + GTP-c => 2 H-e + AMP-c + Guanosine-5-triphosphate-3-diphosphate-c  (cytosol)
   Genes: Malb_3228 or Malb_1640

48. GMP:pyrophosphate phosphoribosyltransferase, EC 2.4.2.22, 2.4.2.7, 2.4.2.8
   PRPP-c + Guanine-c => PPi-e + H-e + GMP-c  (cytosol)
   Genes: Malb_2223 or Malb_2181

49. 1-(5-Phosphoribosyl)-5-amino-4-carboxyimidazole:L-aspartate ligase, EC 6.3.2.6
   ATP-c + L-Aspartate-c + 5-Phosphoribosyl-4-carboxy-5-aminoimidazole-c => H-e + ADP-c + Phosphate-e + SAICAR-c  (cytosol)
   Genes: Malb_1896 or Malb_4149

50. ATP:nucleoside-diphosphate phosphatransferase, EC 2.7.4.6
   ATP-c + IDP-c => ADP-c + ITP-c  (cytosol)
   Genes: Malb_380

51. ATP:sulfate adenylyltransferase, EC 2.7.7.4
   ATP-c + Sulfate-e => PPi-e + APS-c  (cytosol)
   Genes: Malb_1158 or Malb_1054

52. ATP:adenylylsulfate 3'-phosphotransferase, EC 2.7.1.25
   ATP-c + APS-c => H-e + ADP-c + 3-phosphoadenylylsulfate-c  (cytosol)
   Genes: Malb_114

53. ATP pyrophosphate-lyase (cyclizing), EC 4.6.1.1
   ATP-c => PPi-e + H-e + cAMP-c  (cytosol)
   Genes: Malb_1016 or Malb_2974 or Malb_2570 or Malb_2570 or Malb_2974 or Malb_1016

Subsystem: Purine metabolism